GCA_002222615.2 (dienerlab/2026_strain_course): NAD de novo biosynthesis I (from aspartate)
Organism: an organism or community that the file does not name
9 reactions and 5 genes.

reaction | equation | compartment | EC | gene rule | PMID
rxn00105_c0: ATP:nicotinamide-nucleotide adenylyltransferase | ATP + Nicotinamide ribonucleotide <=> NAD + PPi | cytosol | 2.7.7.18 | CP022412_2_3524 | -
rxn00262_c0: L-Aspartic acid:oxygen oxidoreductase (deaminating) | H2O + O2 + L-Aspartate => NH3 + Oxaloacetate + H2O2 | cytosol | 1.4.3.16 | CP022412_2_705 | -
rxn00338_c0: L-aspartate:oxygen oxidoreductase | O2 + L-Aspartate => H+ + H2O2 + Iminoaspartate | cytosol | 1.4.3.16 | CP022412_2_705 | -
rxn02988_c0: glycerone phosphate:iminosuccinate alkyltransferase (cyclizing) | Iminoaspartate + Glycerone-phosphate => 2 H2O + Phosphate + Quinolinate | cytosol | 2.5.1.72 | CP022412_2_663 | -
rxn02402_c0: Nicotinate-nucleotide:pyrophosphate phosphoribosyltransferase (carboxylating) | H+ + PRPP + Quinolinate => CO2 + PPi + Nicotinate ribonucleotide | cytosol | 2.4.2.19 | CP022412_2_3159 | -
rxn02155_c0: ATP:nicotinamide-nucleotide adenylyltransferase | ATP + Nicotinate ribonucleotide <=> PPi + Deamido-NAD | cytosol | 2.7.7.18 | CP022412_2_3524 | -
rxn00138_c0: deamido-NAD+:ammonia ligase (AMP-forming) | ATP + NH3 + Deamido-NAD => 2 H+ + NAD + AMP + PPi | cytosol | 6.3.5.1 | CP022412_2_1948 | -
rxn00190_c0: Deamido-NAD+:L-glutamine amido-ligase (AMP-forming) | H2O + ATP + L-Glutamine + Deamido-NAD => 2 H+ + NAD + AMP + L-Glutamate + PPi | cytosol | 6.3.5.1 | CP022412_2_1948 | -
rxn08168_c0: L-aspartate : fumarate oxidoreductase (deaminating) | L-Aspartate + Fumarate => H+ + Succinate + Iminoaspartate | cytosol | 1.4.3.16 | CP022412_2_705 | -